Gut microbiome atlas model msp_0043: Retinol metabolism
Organism: Bacteroides coprocola (metagenomic species pangenome msp_0043)
4 reactions.
The model file names no subsystems; reactions are grouped by the subsystem or pathway that their identifiers have in BiGG, VMH, KEGG or MetaCyc, so a group may be only a fragment of its pathway.

1. Retinol:NAD+ oxidoreductase, EC 1.1.1.105, 1.1.1.1
   NADH + H+ + Retinal → NAD + Retinol  (cytosol)

2. retinol: NADP+ oxidoreductase, EC 1.1.1.-, 1.1.1.300
   NADPH + H+ + Retinal → NADP + Retinol  (cytosol)

3. 11-cis-retinol: NADP+ oxidoreductase, EC 1.1.1.-
   NADPH + H+ + 11-cis-Retinal → NADP + 11-cis-Retinol  (cytosol)

4. rxn11894, EC 1.1.1.-
   NADP + 9-cis-Retinol ⇌ NADPH + H+ + 9-cis-Retinal  (cytosol)